Phosphatidate phosphatase LPIN1 (gene LPIN1, UniProt Q14693, HMDBP11805, locus 2p25.1); also called Lipin-1 (part 64 of 86)

Organism: Homo sapiens

Pathways
De Novo Triacylglycerol Biosynthesis TG(24:0/20:5(5Z,8Z,11Z,14Z,17Z)/22:1(13Z)) (SMP20583); De Novo Triacylglycerol Biosynthesis TG(24:0/20:5(5Z,8Z,11Z,14Z,17Z)/22:2(13Z,16Z)) (SMP20588); De Novo Triacylglycerol Biosynthesis TG(24:0/20:5(5Z,8Z,11Z,14Z,17Z)/22:4(7Z,10Z,13Z,16Z)) (SMP20589); De Novo Triacylglycerol Biosynthesis TG(24:0/20:5(5Z,8Z,11Z,14Z,17Z)/22:5(4Z,7Z,10Z,13Z,16Z)) (SMP20590); De Novo Triacylglycerol Biosynthesis TG(24:0/20:5(5Z,8Z,11Z,14Z,17Z)/22:5(7Z,10Z,13Z,16Z,19Z)) (SMP20595); De Novo Triacylglycerol Biosynthesis TG(24:0/20:5(5Z,8Z,11Z,14Z,17Z)/22:6(4Z,7Z,10Z,13Z,16Z,19Z)) (SMP20596); De Novo Triacylglycerol Biosynthesis TG(24:0/20:5(5Z,8Z,11Z,14Z,17Z)/24:0) (SMP20576); De Novo Triacylglycerol Biosynthesis TG(24:0/20:5(5Z,8Z,11Z,14Z,17Z)/24:1(15Z)) (SMP20584); De Novo Triacylglycerol Biosynthesis TG(24:0/22:0/14:1(9Z)) (SMP20178); De Novo Triacylglycerol Biosynthesis TG(24:0/22:0/16:1(9Z)) (SMP20179); De Novo Triacylglycerol Biosynthesis TG(24:0/22:0/18:1(11Z)) (SMP20180); De Novo Triacylglycerol Biosynthesis TG(24:0/22:0/18:1(9Z)) (SMP20181); De Novo Triacylglycerol Biosynthesis TG(24:0/22:0/18:2(9Z,12Z)) (SMP20186); De Novo Triacylglycerol Biosynthesis TG(24:0/22:0/18:3(6Z,9Z,12Z)) (SMP20187); De Novo Triacylglycerol Biosynthesis TG(24:0/22:0/18:3(9Z,12Z,15Z)) (SMP20192); De Novo Triacylglycerol Biosynthesis TG(24:0/22:0/18:4(6Z,9Z,12Z,15Z)) (SMP20193); De Novo Triacylglycerol Biosynthesis TG(24:0/22:0/20:1(11Z)) (SMP20182); De Novo Triacylglycerol Biosynthesis TG(24:0/22:0/20:2(11Z,14Z)) (SMP37049); De Novo Triacylglycerol Biosynthesis TG(24:0/22:0/20:3(5Z,8Z,11Z)) (SMP20183); De Novo Triacylglycerol Biosynthesis TG(24:0/22:0/20:3(8Z,11Z,14Z)) (SMP37050); De Novo Triacylglycerol Biosynthesis TG(24:0/22:0/20:4(5Z,8Z,11Z,14Z)) (SMP20188); De Novo Triacylglycerol Biosynthesis TG(24:0/22:0/20:4(8Z,11Z,14Z,17Z)) (SMP20194); De Novo Triacylglycerol Biosynthesis TG(24:0/22:0/20:5(5Z,8Z,11Z,14Z,17Z)) (SMP20195); De Novo Triacylglycerol Biosynthesis TG(24:0/22:0/22:1(13Z)) (SMP20184); De Novo Triacylglycerol Biosynthesis TG(24:0/22:0/22:2(13Z,16Z)) (SMP20189); De Novo Triacylglycerol Biosynthesis TG(24:0/22:0/22:4(7Z,10Z,13Z,16Z)) (SMP20190); De Novo Triacylglycerol Biosynthesis TG(24:0/22:0/22:5(4Z,7Z,10Z,13Z,16Z)) (SMP20191); De Novo Triacylglycerol Biosynthesis TG(24:0/22:0/22:5(7Z,10Z,13Z,16Z,19Z)) (SMP20196); De Novo Triacylglycerol Biosynthesis TG(24:0/22:0/22:6(4Z,7Z,10Z,13Z,16Z,19Z)) (SMP20197); De Novo Triacylglycerol Biosynthesis TG(24:0/22:0/24:0) (SMP20177); De Novo Triacylglycerol Biosynthesis TG(24:0/22:0/24:1(15Z)) (SMP20185); De Novo Triacylglycerol Biosynthesis TG(24:0/22:1(13Z)/14:1(9Z)) (SMP20346); De Novo Triacylglycerol Biosynthesis TG(24:0/22:1(13Z)/16:1(9Z)) (SMP20347); De Novo Triacylglycerol Biosynthesis TG(24:0/22:1(13Z)/18:1(11Z)) (SMP20348); De Novo Triacylglycerol Biosynthesis TG(24:0/22:1(13Z)/18:1(9Z)) (SMP20349); De Novo Triacylglycerol Biosynthesis TG(24:0/22:1(13Z)/18:2(9Z,12Z)) (SMP20354); De Novo Triacylglycerol Biosynthesis TG(24:0/22:1(13Z)/18:3(6Z,9Z,12Z)) (SMP20355); De Novo Triacylglycerol Biosynthesis TG(24:0/22:1(13Z)/18:3(9Z,12Z,15Z)) (SMP20360); De Novo Triacylglycerol Biosynthesis TG(24:0/22:1(13Z)/18:4(6Z,9Z,12Z,15Z)) (SMP20361); De Novo Triacylglycerol Biosynthesis TG(24:0/22:1(13Z)/20:1(11Z)) (SMP20350); De Novo Triacylglycerol Biosynthesis TG(24:0/22:1(13Z)/20:2(11Z,14Z)) (SMP37051); De Novo Triacylglycerol Biosynthesis TG(24:0/22:1(13Z)/20:3(5Z,8Z,11Z)) (SMP20351); De Novo Triacylglycerol Biosynthesis TG(24:0/22:1(13Z)/20:3(8Z,11Z,14Z)) (SMP37052); De Novo Triacylglycerol Biosynthesis TG(24:0/22:1(13Z)/20:4(5Z,8Z,11Z,14Z)) (SMP20356); De Novo Triacylglycerol Biosynthesis TG(24:0/22:1(13Z)/20:4(8Z,11Z,14Z,17Z)) (SMP20362); De Novo Triacylglycerol Biosynthesis TG(24:0/22:1(13Z)/20:5(5Z,8Z,11Z,14Z,17Z)) (SMP20363); De Novo Triacylglycerol Biosynthesis TG(24:0/22:1(13Z)/22:1(13Z)) (SMP20352); De Novo Triacylglycerol Biosynthesis TG(24:0/22:1(13Z)/22:2(13Z,16Z)) (SMP20357); De Novo Triacylglycerol Biosynthesis TG(24:0/22:1(13Z)/22:4(7Z,10Z,13Z,16Z)) (SMP20358); De Novo Triacylglycerol Biosynthesis TG(24:0/22:1(13Z)/22:5(4Z,7Z,10Z,13Z,16Z)) (SMP20359); De Novo Triacylglycerol Biosynthesis TG(24:0/22:1(13Z)/22:5(7Z,10Z,13Z,16Z,19Z)) (SMP20364); De Novo Triacylglycerol Biosynthesis TG(24:0/22:1(13Z)/22:6(4Z,7Z,10Z,13Z,16Z,19Z)) (SMP20365); De Novo Triacylglycerol Biosynthesis TG(24:0/22:1(13Z)/24:0) (SMP20345); De Novo Triacylglycerol Biosynthesis TG(24:0/22:1(13Z)/24:1(15Z)) (SMP20353); De Novo Triacylglycerol Biosynthesis TG(24:0/22:2(13Z,16Z)/14:1(9Z)) (SMP20451); De Novo Triacylglycerol Biosynthesis TG(24:0/22:2(13Z,16Z)/16:1(9Z)) (SMP20452); De Novo Triacylglycerol Biosynthesis TG(24:0/22:2(13Z,16Z)/18:1(11Z)) (SMP20453); De Novo Triacylglycerol Biosynthesis TG(24:0/22:2(13Z,16Z)/18:1(9Z)) (SMP20454); De Novo Triacylglycerol Biosynthesis TG(24:0/22:2(13Z,16Z)/18:2(9Z,12Z)) (SMP20459); De Novo Triacylglycerol Biosynthesis TG(24:0/22:2(13Z,16Z)/18:3(6Z,9Z,12Z)) (SMP20460); De Novo Triacylglycerol Biosynthesis TG(24:0/22:2(13Z,16Z)/18:3(9Z,12Z,15Z)) (SMP20465); De Novo Triacylglycerol Biosynthesis TG(24:0/22:2(13Z,16Z)/18:4(6Z,9Z,12Z,15Z)) (SMP20466); De Novo Triacylglycerol Biosynthesis TG(24:0/22:2(13Z,16Z)/20:1(11Z)) (SMP20455); De Novo Triacylglycerol Biosynthesis TG(24:0/22:2(13Z,16Z)/20:2(11Z,14Z)) (SMP37053); De Novo Triacylglycerol Biosynthesis TG(24:0/22:2(13Z,16Z)/20:3(5Z,8Z,11Z)) (SMP20456); De Novo Triacylglycerol Biosynthesis TG(24:0/22:2(13Z,16Z)/20:3(8Z,11Z,14Z)) (SMP37054); De Novo Triacylglycerol Biosynthesis TG(24:0/22:2(13Z,16Z)/20:4(5Z,8Z,11Z,14Z)) (SMP20461); De Novo Triacylglycerol Biosynthesis TG(24:0/22:2(13Z,16Z)/20:4(8Z,11Z,14Z,17Z)) (SMP20467); De Novo Triacylglycerol Biosynthesis TG(24:0/22:2(13Z,16Z)/20:5(5Z,8Z,11Z,14Z,17Z)) (SMP20468); De Novo Triacylglycerol Biosynthesis TG(24:0/22:2(13Z,16Z)/22:1(13Z)) (SMP20457); De Novo Triacylglycerol Biosynthesis TG(24:0/22:2(13Z,16Z)/22:2(13Z,16Z)) (SMP20462); De Novo Triacylglycerol Biosynthesis TG(24:0/22:2(13Z,16Z)/22:4(7Z,10Z,13Z,16Z)) (SMP20463); De Novo Triacylglycerol Biosynthesis TG(24:0/22:2(13Z,16Z)/22:5(4Z,7Z,10Z,13Z,16Z)) (SMP20464); De Novo Triacylglycerol Biosynthesis TG(24:0/22:2(13Z,16Z)/22:5(7Z,10Z,13Z,16Z,19Z)) (SMP20469); De Novo Triacylglycerol Biosynthesis TG(24:0/22:2(13Z,16Z)/22:6(4Z,7Z,10Z,13Z,16Z,19Z)) (SMP20470); De Novo Triacylglycerol Biosynthesis TG(24:0/22:2(13Z,16Z)/24:0) (SMP20450); De Novo Triacylglycerol Biosynthesis TG(24:0/22:2(13Z,16Z)/24:1(15Z)) (SMP20458); De Novo Triacylglycerol Biosynthesis TG(24:0/22:4(7Z,10Z,13Z,16Z)/14:1(9Z)) (SMP20472); De Novo Triacylglycerol Biosynthesis TG(24:0/22:4(7Z,10Z,13Z,16Z)/16:1(9Z)) (SMP20473); De Novo Triacylglycerol Biosynthesis TG(24:0/22:4(7Z,10Z,13Z,16Z)/18:1(11Z)) (SMP20474); De Novo Triacylglycerol Biosynthesis TG(24:0/22:4(7Z,10Z,13Z,16Z)/18:1(9Z)) (SMP20475); De Novo Triacylglycerol Biosynthesis TG(24:0/22:4(7Z,10Z,13Z,16Z)/18:2(9Z,12Z)) (SMP20480); De Novo Triacylglycerol Biosynthesis TG(24:0/22:4(7Z,10Z,13Z,16Z)/18:3(6Z,9Z,12Z)) (SMP20481); De Novo Triacylglycerol Biosynthesis TG(24:0/22:4(7Z,10Z,13Z,16Z)/18:3(9Z,12Z,15Z)) (SMP20486); De Novo Triacylglycerol Biosynthesis TG(24:0/22:4(7Z,10Z,13Z,16Z)/18:4(6Z,9Z,12Z,15Z)) (SMP20487); De Novo Triacylglycerol Biosynthesis TG(24:0/22:4(7Z,10Z,13Z,16Z)/20:1(11Z)) (SMP20476); De Novo Triacylglycerol Biosynthesis TG(24:0/22:4(7Z,10Z,13Z,16Z)/20:2(11Z,14Z)) (SMP37055); De Novo Triacylglycerol Biosynthesis TG(24:0/22:4(7Z,10Z,13Z,16Z)/20:3(5Z,8Z,11Z)) (SMP20477); De Novo Triacylglycerol Biosynthesis TG(24:0/22:4(7Z,10Z,13Z,16Z)/20:3(8Z,11Z,14Z)) (SMP37056); De Novo Triacylglycerol Biosynthesis TG(24:0/22:4(7Z,10Z,13Z,16Z)/20:4(5Z,8Z,11Z,14Z)) (SMP20482); De Novo Triacylglycerol Biosynthesis TG(24:0/22:4(7Z,10Z,13Z,16Z)/20:4(8Z,11Z,14Z,17Z)) (SMP20488); De Novo Triacylglycerol Biosynthesis TG(24:0/22:4(7Z,10Z,13Z,16Z)/20:5(5Z,8Z,11Z,14Z,17Z)) (SMP20489); De Novo Triacylglycerol Biosynthesis TG(24:0/22:4(7Z,10Z,13Z,16Z)/22:1(13Z)) (SMP20478); De Novo Triacylglycerol Biosynthesis TG(24:0/22:4(7Z,10Z,13Z,16Z)/22:2(13Z,16Z)) (SMP20483); De Novo Triacylglycerol Biosynthesis TG(24:0/22:4(7Z,10Z,13Z,16Z)/22:4(7Z,10Z,13Z,16Z)) (SMP20484); De Novo Triacylglycerol Biosynthesis TG(24:0/22:4(7Z,10Z,13Z,16Z)/22:5(4Z,7Z,10Z,13Z,16Z)) (SMP20485); De Novo Triacylglycerol Biosynthesis TG(24:0/22:4(7Z,10Z,13Z,16Z)/22:5(7Z,10Z,13Z,16Z,19Z)) (SMP20490); De Novo Triacylglycerol Biosynthesis TG(24:0/22:4(7Z,10Z,13Z,16Z)/22:6(4Z,7Z,10Z,13Z,16Z,19Z)) (SMP20491); De Novo Triacylglycerol Biosynthesis TG(24:0/22:4(7Z,10Z,13Z,16Z)/24:0) (SMP20471); De Novo Triacylglycerol Biosynthesis TG(24:0/22:4(7Z,10Z,13Z,16Z)/24:1(15Z)) (SMP20479); De Novo Triacylglycerol Biosynthesis TG(24:0/22:5(4Z,7Z,10Z,13Z,16Z)/14:1(9Z)) (SMP20493); De Novo Triacylglycerol Biosynthesis TG(24:0/22:5(4Z,7Z,10Z,13Z,16Z)/16:1(9Z)) (SMP20494); De Novo Triacylglycerol Biosynthesis TG(24:0/22:5(4Z,7Z,10Z,13Z,16Z)/18:1(11Z)) (SMP20495); De Novo Triacylglycerol Biosynthesis TG(24:0/22:5(4Z,7Z,10Z,13Z,16Z)/18:1(9Z)) (SMP20496); De Novo Triacylglycerol Biosynthesis TG(24:0/22:5(4Z,7Z,10Z,13Z,16Z)/18:2(9Z,12Z)) (SMP20501); De Novo Triacylglycerol Biosynthesis TG(24:0/22:5(4Z,7Z,10Z,13Z,16Z)/18:3(6Z,9Z,12Z)) (SMP20502); De Novo Triacylglycerol Biosynthesis TG(24:0/22:5(4Z,7Z,10Z,13Z,16Z)/18:3(9Z,12Z,15Z)) (SMP20507); De Novo Triacylglycerol Biosynthesis TG(24:0/22:5(4Z,7Z,10Z,13Z,16Z)/18:4(6Z,9Z,12Z,15Z)) (SMP20508); De Novo Triacylglycerol Biosynthesis TG(24:0/22:5(4Z,7Z,10Z,13Z,16Z)/20:1(11Z)) (SMP20497); De Novo Triacylglycerol Biosynthesis TG(24:0/22:5(4Z,7Z,10Z,13Z,16Z)/20:2(11Z,14Z)) (SMP37057); De Novo Triacylglycerol Biosynthesis TG(24:0/22:5(4Z,7Z,10Z,13Z,16Z)/20:3(5Z,8Z,11Z)) (SMP20498); De Novo Triacylglycerol Biosynthesis TG(24:0/22:5(4Z,7Z,10Z,13Z,16Z)/20:3(8Z,11Z,14Z)) (SMP37058); De Novo Triacylglycerol Biosynthesis TG(24:0/22:5(4Z,7Z,10Z,13Z,16Z)/20:4(5Z,8Z,11Z,14Z)) (SMP20503); De Novo Triacylglycerol Biosynthesis TG(24:0/22:5(4Z,7Z,10Z,13Z,16Z)/20:4(8Z,11Z,14Z,17Z)) (SMP20509); De Novo Triacylglycerol Biosynthesis TG(24:0/22:5(4Z,7Z,10Z,13Z,16Z)/20:5(5Z,8Z,11Z,14Z,17Z)) (SMP20510); De Novo Triacylglycerol Biosynthesis TG(24:0/22:5(4Z,7Z,10Z,13Z,16Z)/22:1(13Z)) (SMP20499); De Novo Triacylglycerol Biosynthesis TG(24:0/22:5(4Z,7Z,10Z,13Z,16Z)/22:2(13Z,16Z)) (SMP20504); De Novo Triacylglycerol Biosynthesis TG(24:0/22:5(4Z,7Z,10Z,13Z,16Z)/22:4(7Z,10Z,13Z,16Z)) (SMP20505); De Novo Triacylglycerol Biosynthesis TG(24:0/22:5(4Z,7Z,10Z,13Z,16Z)/22:5(4Z,7Z,10Z,13Z,16Z)) (SMP20506); De Novo Triacylglycerol Biosynthesis TG(24:0/22:5(4Z,7Z,10Z,13Z,16Z)/22:5(7Z,10Z,13Z,16Z,19Z)) (SMP20511); De Novo Triacylglycerol Biosynthesis TG(24:0/22:5(4Z,7Z,10Z,13Z,16Z)/22:6(4Z,7Z,10Z,13Z,16Z,19Z)) (SMP20512); De Novo Triacylglycerol Biosynthesis TG(24:0/22:5(4Z,7Z,10Z,13Z,16Z)/24:0) (SMP20492); De Novo Triacylglycerol Biosynthesis TG(24:0/22:5(4Z,7Z,10Z,13Z,16Z)/24:1(15Z)) (SMP20500); De Novo Triacylglycerol Biosynthesis TG(24:0/22:5(7Z,10Z,13Z,16Z,19Z)/14:1(9Z)) (SMP20598); De Novo Triacylglycerol Biosynthesis TG(24:0/22:5(7Z,10Z,13Z,16Z,19Z)/16:1(9Z)) (SMP20599); De Novo Triacylglycerol Biosynthesis TG(24:0/22:5(7Z,10Z,13Z,16Z,19Z)/18:1(11Z)) (SMP20600); De Novo Triacylglycerol Biosynthesis TG(24:0/22:5(7Z,10Z,13Z,16Z,19Z)/18:1(9Z)) (SMP20601); De Novo Triacylglycerol Biosynthesis TG(24:0/22:5(7Z,10Z,13Z,16Z,19Z)/18:2(9Z,12Z)) (SMP20606); De Novo Triacylglycerol Biosynthesis TG(24:0/22:5(7Z,10Z,13Z,16Z,19Z)/18:3(6Z,9Z,12Z)) (SMP20607); De Novo Triacylglycerol Biosynthesis TG(24:0/22:5(7Z,10Z,13Z,16Z,19Z)/18:3(9Z,12Z,15Z)) (SMP20612); De Novo Triacylglycerol Biosynthesis TG(24:0/22:5(7Z,10Z,13Z,16Z,19Z)/18:4(6Z,9Z,12Z,15Z)) (SMP20613); De Novo Triacylglycerol Biosynthesis TG(24:0/22:5(7Z,10Z,13Z,16Z,19Z)/20:1(11Z)) (SMP20602); De Novo Triacylglycerol Biosynthesis TG(24:0/22:5(7Z,10Z,13Z,16Z,19Z)/20:2(11Z,14Z)) (SMP37059); De Novo Triacylglycerol Biosynthesis TG(24:0/22:5(7Z,10Z,13Z,16Z,19Z)/20:3(5Z,8Z,11Z)) (SMP20603); De Novo Triacylglycerol Biosynthesis TG(24:0/22:5(7Z,10Z,13Z,16Z,19Z)/20:3(8Z,11Z,14Z)) (SMP37060); De Novo Triacylglycerol Biosynthesis TG(24:0/22:5(7Z,10Z,13Z,16Z,19Z)/20:4(5Z,8Z,11Z,14Z)) (SMP20608); De Novo Triacylglycerol Biosynthesis TG(24:0/22:5(7Z,10Z,13Z,16Z,19Z)/20:4(8Z,11Z,14Z,17Z)) (SMP20614); De Novo Triacylglycerol Biosynthesis TG(24:0/22:5(7Z,10Z,13Z,16Z,19Z)/20:5(5Z,8Z,11Z,14Z,17Z)) (SMP20615); De Novo Triacylglycerol Biosynthesis TG(24:0/22:5(7Z,10Z,13Z,16Z,19Z)/22:1(13Z)) (SMP20604); De Novo Triacylglycerol Biosynthesis TG(24:0/22:5(7Z,10Z,13Z,16Z,19Z)/22:2(13Z,16Z)) (SMP20609); De Novo Triacylglycerol Biosynthesis TG(24:0/22:5(7Z,10Z,13Z,16Z,19Z)/22:4(7Z,10Z,13Z,16Z)) (SMP20610); De Novo Triacylglycerol Biosynthesis TG(24:0/22:5(7Z,10Z,13Z,16Z,19Z)/22:5(4Z,7Z,10Z,13Z,16Z)) (SMP20611); De Novo Triacylglycerol Biosynthesis TG(24:0/22:5(7Z,10Z,13Z,16Z,19Z)/22:5(7Z,10Z,13Z,16Z,19Z)) (SMP20616); De Novo Triacylglycerol Biosynthesis TG(24:0/22:5(7Z,10Z,13Z,16Z,19Z)/22:6(4Z,7Z,10Z,13Z,16Z,19Z)) (SMP20617); De Novo Triacylglycerol Biosynthesis TG(24:0/22:5(7Z,10Z,13Z,16Z,19Z)/24:0) (SMP20597); De Novo Triacylglycerol Biosynthesis TG(24:0/22:5(7Z,10Z,13Z,16Z,19Z)/24:1(15Z)) (SMP20605); De Novo Triacylglycerol Biosynthesis TG(24:0/22:6(4Z,7Z,10Z,13Z,16Z,19Z)/14:1(9Z)) (SMP20619); De Novo Triacylglycerol Biosynthesis TG(24:0/22:6(4Z,7Z,10Z,13Z,16Z,19Z)/16:1(9Z)) (SMP20620); De Novo Triacylglycerol Biosynthesis TG(24:0/22:6(4Z,7Z,10Z,13Z,16Z,19Z)/18:1(11Z)) (SMP20621); De Novo Triacylglycerol Biosynthesis TG(24:0/22:6(4Z,7Z,10Z,13Z,16Z,19Z)/18:1(9Z)) (SMP20622); De Novo Triacylglycerol Biosynthesis TG(24:0/22:6(4Z,7Z,10Z,13Z,16Z,19Z)/18:2(9Z,12Z)) (SMP20627); De Novo Triacylglycerol Biosynthesis TG(24:0/22:6(4Z,7Z,10Z,13Z,16Z,19Z)/18:3(6Z,9Z,12Z)) (SMP20628); De Novo Triacylglycerol Biosynthesis TG(24:0/22:6(4Z,7Z,10Z,13Z,16Z,19Z)/18:3(9Z,12Z,15Z)) (SMP20633); De Novo Triacylglycerol Biosynthesis TG(24:0/22:6(4Z,7Z,10Z,13Z,16Z,19Z)/18:4(6Z,9Z,12Z,15Z)) (SMP20634); De Novo Triacylglycerol Biosynthesis TG(24:0/22:6(4Z,7Z,10Z,13Z,16Z,19Z)/20:1(11Z)) (SMP20623); De Novo Triacylglycerol Biosynthesis TG(24:0/22:6(4Z,7Z,10Z,13Z,16Z,19Z)/20:2(11Z,14Z)) (SMP37061); De Novo Triacylglycerol Biosynthesis TG(24:0/22:6(4Z,7Z,10Z,13Z,16Z,19Z)/20:3(5Z,8Z,11Z)) (SMP20624); De Novo Triacylglycerol Biosynthesis TG(24:0/22:6(4Z,7Z,10Z,13Z,16Z,19Z)/20:3(8Z,11Z,14Z)) (SMP37062); De Novo Triacylglycerol Biosynthesis TG(24:0/22:6(4Z,7Z,10Z,13Z,16Z,19Z)/20:4(5Z,8Z,11Z,14Z)) (SMP20629); De Novo Triacylglycerol Biosynthesis TG(24:0/22:6(4Z,7Z,10Z,13Z,16Z,19Z)/20:4(8Z,11Z,14Z,17Z)) (SMP20635); De Novo Triacylglycerol Biosynthesis TG(24:0/22:6(4Z,7Z,10Z,13Z,16Z,19Z)/20:5(5Z,8Z,11Z,14Z,17Z)) (SMP20636); De Novo Triacylglycerol Biosynthesis TG(24:0/22:6(4Z,7Z,10Z,13Z,16Z,19Z)/22:1(13Z)) (SMP20625); De Novo Triacylglycerol Biosynthesis TG(24:0/22:6(4Z,7Z,10Z,13Z,16Z,19Z)/22:2(13Z,16Z)) (SMP20630); De Novo Triacylglycerol Biosynthesis TG(24:0/22:6(4Z,7Z,10Z,13Z,16Z,19Z)/22:4(7Z,10Z,13Z,16Z)) (SMP20631); De Novo Triacylglycerol Biosynthesis TG(24:0/22:6(4Z,7Z,10Z,13Z,16Z,19Z)/22:5(4Z,7Z,10Z,13Z,16Z)) (SMP20632); De Novo Triacylglycerol Biosynthesis TG(24:0/22:6(4Z,7Z,10Z,13Z,16Z,19Z)/22:5(7Z,10Z,13Z,16Z,19Z)) (SMP20637); De Novo Triacylglycerol Biosynthesis TG(24:0/22:6(4Z,7Z,10Z,13Z,16Z,19Z)/22:6(4Z,7Z,10Z,13Z,16Z,19Z)) (SMP20638); De Novo Triacylglycerol Biosynthesis TG(24:0/22:6(4Z,7Z,10Z,13Z,16Z,19Z)/24:0) (SMP20618); De Novo Triacylglycerol Biosynthesis TG(24:0/22:6(4Z,7Z,10Z,13Z,16Z,19Z)/24:1(15Z)) (SMP20626); De Novo Triacylglycerol Biosynthesis TG(24:0/24:0/14:1(9Z)) (SMP20199); De Novo Triacylglycerol Biosynthesis TG(24:0/24:0/16:1(9Z)) (SMP20200); De Novo Triacylglycerol Biosynthesis TG(24:0/24:0/18:1(11Z)) (SMP20201); De Novo Triacylglycerol Biosynthesis TG(24:0/24:0/18:1(9Z)) (SMP20202); De Novo Triacylglycerol Biosynthesis TG(24:0/24:0/18:2(9Z,12Z)) (SMP20207); De Novo Triacylglycerol Biosynthesis TG(24:0/24:0/18:3(6Z,9Z,12Z)) (SMP20208); De Novo Triacylglycerol Biosynthesis TG(24:0/24:0/18:3(9Z,12Z,15Z)) (SMP20213); De Novo Triacylglycerol Biosynthesis TG(24:0/24:0/18:4(6Z,9Z,12Z,15Z)) (SMP20214); De Novo Triacylglycerol Biosynthesis TG(24:0/24:0/20:1(11Z)) (SMP20203); De Novo Triacylglycerol Biosynthesis TG(24:0/24:0/20:2(11Z,14Z)) (SMP37063); De Novo Triacylglycerol Biosynthesis TG(24:0/24:0/20:3(5Z,8Z,11Z)) (SMP20204); De Novo Triacylglycerol Biosynthesis TG(24:0/24:0/20:3(8Z,11Z,14Z)) (SMP37064); De Novo Triacylglycerol Biosynthesis TG(24:0/24:0/20:4(5Z,8Z,11Z,14Z)) (SMP20209); De Novo Triacylglycerol Biosynthesis TG(24:0/24:0/20:4(8Z,11Z,14Z,17Z)) (SMP20215); De Novo Triacylglycerol Biosynthesis TG(24:0/24:0/20:5(5Z,8Z,11Z,14Z,17Z)) (SMP20216); De Novo Triacylglycerol Biosynthesis TG(24:0/24:0/22:1(13Z)) (SMP20205); De Novo Triacylglycerol Biosynthesis TG(24:0/24:0/22:2(13Z,16Z)) (SMP20210); De Novo Triacylglycerol Biosynthesis TG(24:0/24:0/22:4(7Z,10Z,13Z,16Z)) (SMP20211); De Novo Triacylglycerol Biosynthesis TG(24:0/24:0/22:5(4Z,7Z,10Z,13Z,16Z)) (SMP20212); De Novo Triacylglycerol Biosynthesis TG(24:0/24:0/22:5(7Z,10Z,13Z,16Z,19Z)) (SMP20217); De Novo Triacylglycerol Biosynthesis TG(24:0/24:0/22:6(4Z,7Z,10Z,13Z,16Z,19Z)) (SMP20218); De Novo Triacylglycerol Biosynthesis TG(24:0/24:0/24:0) (SMP20198); De Novo Triacylglycerol Biosynthesis TG(24:0/24:0/24:1(15Z)) (SMP20206); De Novo Triacylglycerol Biosynthesis TG(24:0/24:1(15Z)/14:1(9Z)) (SMP20367); De Novo Triacylglycerol Biosynthesis TG(24:0/24:1(15Z)/16:1(9Z)) (SMP20368); De Novo Triacylglycerol Biosynthesis TG(24:0/24:1(15Z)/18:1(11Z)) (SMP20369); De Novo Triacylglycerol Biosynthesis TG(24:0/24:1(15Z)/18:1(9Z)) (SMP20370); De Novo Triacylglycerol Biosynthesis TG(24:0/24:1(15Z)/18:2(9Z,12Z)) (SMP20375); De Novo Triacylglycerol Biosynthesis TG(24:0/24:1(15Z)/18:3(6Z,9Z,12Z)) (SMP20376); De Novo Triacylglycerol Biosynthesis TG(24:0/24:1(15Z)/18:3(9Z,12Z,15Z)) (SMP20381); De Novo Triacylglycerol Biosynthesis TG(24:0/24:1(15Z)/18:4(6Z,9Z,12Z,15Z)) (SMP20382); De Novo Triacylglycerol Biosynthesis TG(24:0/24:1(15Z)/20:1(11Z)) (SMP20371); De Novo Triacylglycerol Biosynthesis TG(24:0/24:1(15Z)/20:2(11Z,14Z)) (SMP37065); De Novo Triacylglycerol Biosynthesis TG(24:0/24:1(15Z)/20:3(5Z,8Z,11Z)) (SMP20372); De Novo Triacylglycerol Biosynthesis TG(24:0/24:1(15Z)/20:3(8Z,11Z,14Z)) (SMP37066); De Novo Triacylglycerol Biosynthesis TG(24:0/24:1(15Z)/20:4(5Z,8Z,11Z,14Z)) (SMP20377); De Novo Triacylglycerol Biosynthesis TG(24:0/24:1(15Z)/20:4(8Z,11Z,14Z,17Z)) (SMP20383); De Novo Triacylglycerol Biosynthesis TG(24:0/24:1(15Z)/20:5(5Z,8Z,11Z,14Z,17Z)) (SMP20384); De Novo Triacylglycerol Biosynthesis TG(24:0/24:1(15Z)/22:1(13Z)) (SMP20373); De Novo Triacylglycerol Biosynthesis TG(24:0/24:1(15Z)/22:2(13Z,16Z)) (SMP20378); De Novo Triacylglycerol Biosynthesis TG(24:0/24:1(15Z)/22:4(7Z,10Z,13Z,16Z)) (SMP20379); De Novo Triacylglycerol Biosynthesis TG(24:0/24:1(15Z)/22:5(4Z,7Z,10Z,13Z,16Z)) (SMP20380); De Novo Triacylglycerol Biosynthesis TG(24:0/24:1(15Z)/22:5(7Z,10Z,13Z,16Z,19Z)) (SMP20385); De Novo Triacylglycerol Biosynthesis TG(24:0/24:1(15Z)/22:6(4Z,7Z,10Z,13Z,16Z,19Z)) (SMP20386); De Novo Triacylglycerol Biosynthesis TG(24:0/24:1(15Z)/24:0) (SMP20366); De Novo Triacylglycerol Biosynthesis TG(24:0/24:1(15Z)/24:1(15Z)) (SMP20374); De Novo Triacylglycerol Biosynthesis TG(24:1(15Z)/14:0/18:2(9Z,12Z)) (SMP23778); De Novo Triacylglycerol Biosynthesis TG(24:1(15Z)/14:0/18:3(6Z,9Z,12Z)) (SMP23779); De Novo Triacylglycerol Biosynthesis TG(24:1(15Z)/14:0/18:3(9Z,12Z,15Z)) (SMP23784); De Novo Triacylglycerol Biosynthesis TG(24:1(15Z)/14:0/18:4(6Z,9Z,12Z,15Z)) (SMP23785); De Novo Triacylglycerol Biosynthesis TG(24:1(15Z)/14:0/20:2(11Z,14Z)) (SMP37067); De Novo Triacylglycerol Biosynthesis TG(24:1(15Z)/14:0/20:3(8Z,11Z,14Z)) (SMP37068); De Novo Triacylglycerol Biosynthesis TG(24:1(15Z)/14:0/20:4(5Z,8Z,11Z,14Z)) (SMP23780); De Novo Triacylglycerol Biosynthesis TG(24:1(15Z)/14:0/20:4(8Z,11Z,14Z,17Z)) (SMP23786); De Novo Triacylglycerol Biosynthesis TG(24:1(15Z)/14:0/20:5(5Z,8Z,11Z,14Z,17Z)) (SMP23787); De Novo Triacylglycerol Biosynthesis TG(24:1(15Z)/14:0/22:2(13Z,16Z)) (SMP23781); De Novo Triacylglycerol Biosynthesis TG(24:1(15Z)/14:0/22:4(7Z,10Z,13Z,16Z)) (SMP23782); De Novo Triacylglycerol Biosynthesis TG(24:1(15Z)/14:0/22:5(4Z,7Z,10Z,13Z,16Z)) (SMP23783); De Novo Triacylglycerol Biosynthesis TG(24:1(15Z)/14:0/22:5(7Z,10Z,13Z,16Z,19Z)) (SMP23788); De Novo Triacylglycerol Biosynthesis TG(24:1(15Z)/14:0/22:6(4Z,7Z,10Z,13Z,16Z,19Z)) (SMP23789); De Novo Triacylglycerol Biosynthesis TG(24:1(15Z)/14:0/24:1(15Z)) (SMP23777); De Novo Triacylglycerol Biosynthesis TG(24:1(15Z)/14:1(9Z)/18:2(9Z,12Z)) (SMP23869); De Novo Triacylglycerol Biosynthesis TG(24:1(15Z)/14:1(9Z)/18:3(6Z,9Z,12Z)) (SMP23870); De Novo Triacylglycerol Biosynthesis TG(24:1(15Z)/14:1(9Z)/18:3(9Z,12Z,15Z)) (SMP23875); De Novo Triacylglycerol Biosynthesis TG(24:1(15Z)/14:1(9Z)/18:4(6Z,9Z,12Z,15Z)) (SMP23876); De Novo Triacylglycerol Biosynthesis TG(24:1(15Z)/14:1(9Z)/20:2(11Z,14Z)) (SMP37069); De Novo Triacylglycerol Biosynthesis TG(24:1(15Z)/14:1(9Z)/20:3(8Z,11Z,14Z)) (SMP37070); De Novo Triacylglycerol Biosynthesis TG(24:1(15Z)/14:1(9Z)/20:4(5Z,8Z,11Z,14Z)) (SMP23871); De Novo Triacylglycerol Biosynthesis TG(24:1(15Z)/14:1(9Z)/20:4(8Z,11Z,14Z,17Z)) (SMP23877); De Novo Triacylglycerol Biosynthesis TG(24:1(15Z)/14:1(9Z)/20:5(5Z,8Z,11Z,14Z,17Z)) (SMP23878); De Novo Triacylglycerol Biosynthesis TG(24:1(15Z)/14:1(9Z)/22:2(13Z,16Z)) (SMP23872)